A KEGG organism pathway
Organism: Acetobacter pasteurianus IFO 3283-26 (Prokaryotes > Bacteria > Alphaproteobacteria > Acetobacter)
Genes are placed on KEGG's reference pathway by orthology. The organism may not use every step.
Only part of this genome's gene assignments is listed here.

Reactions:
  Nitrite => Ammonia. Ammonia + 3 NAD+ + 2 H2O <=> Nitrite + 3 NADH + 3 H+ (R00787, EC 1.7.1.15). Catalysed by nitrite reductase (NADH) large subunit: APA26_42110.

The pathway described above: Nitrogen cycle - Acetobacter pasteurianus IFO 3283-26
KEGG pathway apx01310
Class: Pathway map

This map is essentially the same as map00910 Nitrogen metabolism, but an emphasis here is how chemical compounds are transformed as a biogeochemical cycle and how different microorganisms are involved in specific transformation processes represented by KEGG module M numbers. They include: nitrogen fixation of converting atmospheric nitrogen to ammonia by diazotrophs, such as Rhizobium and Klebsiella, nitrification or oxidation of ammonia to nitrite and nitrate by denitrifying bacteria, such as Nitrosospira, denitrification or reduction of nitrate ultimately to molecular nitrogen by denitrifying bacteria, such as Pseudomonas, dissimilatory nitrate reduction from nitrate to ammonia by many bacteria including Enterobacteria, and annamox or anaerobic ammonium oxidation for conversion of nitrite and ammonium ion directly to molecular nitrogen by certain Planctomycetota. In the nitrogen cycle, eukaryotes are involved only in the energy-consuming assimilatory nitrate reduction. More details of organism groups responsible for each transformation step can be viewed from Taxonomy mapping.
